One subsystem of SRR9220051.asm1 (Gibbons-Lab/2021_microbiome_course_data), a genome-scale metabolic model of an organism or community that the file does not name: 6 reactions and 2 genes.
The model file names no subsystems; reactions are grouped by the subsystem or pathway that their identifiers have in BiGG, VMH, KEGG or MetaCyc, so a group may be only a fragment of its pathway.

reaction | equation | compartment | EC | gene rule | PMID
Nicotinic acid 6 Hydroxylase | Nicotinate + 0.5 O2 -> 6-Hydroxynicotinate | cytosol | - | k141_234_7 | -
6 hydroxynicotinic acid monooxygenase | 6-Hydroxynicotinate + 2 H+ + Nicotinamide adenine dinucleotide - reduced + O2 -> CO2 + 2,5-Dihydroxypyridine + H2O + Nicotinamide adenine dinucleotide | cytosol | 1.14.13.114 | k141_190_2 | -
2 5 dihydroxypyridine dioxygenase | 2,5-Dihydroxypyridine + O2 -> H+ + N-Formyl maleamic acid | cytosol | 1.13.11.9 | - | -
N Formyl maleate deformylase | H2O + N-Formyl maleamic acid -> Formate + H+ + Maleamate | cytosol | 3.5.1.106 | - | -
Pyrazinamidase | H2O + Maleamate -> Maleate + Ammonium | cytosol | 3.5.1.107 | - | -
Maleate cis trans isomerase | Maleate <-> Fumarate | cytosol | 5.2.1.1 | - | -

Genes: k141_190_2, k141_234_7

Subsystem: Aromatic Compounds Degradation, Nicotinic acid pathway